N-acetylneuraminate and N-acetylmannosamine degradation II in an organism or community that the file does not name
Subsystem of filtered-Reactions.tbl (DriesClose/Validation-PaRMMoSaHN), a genome-scale metabolic model of an organism or community that the file does not name. It holds 3 reactions and 1 gene.

1. N-acetyl-D-glucosamine 2-epimerase (rxn00897_c0), EC 5.1.3.8
   N-Acetyl-D-glucosamine <-> N-Acetyl-D-mannosamine  (cytosol)
   Genes: BCPNCO_18100

2. N-acetyl-D-glucosamine 2-epimerase (rxn15161_c0), EC 5.1.3.8
   N-Acetyl-beta-D-glucosamine <-> N-Acetyl-D-mannosamine  (cytosol)
   Genes: BCPNCO_18100

3. N-Acyl-D-glucosamine 2-epimerase (rxn06208_c0), EC 5.1.3.8
   N-Acyl-D-glucosamine <-> N-Acyl-D-mannosamine  (cytosol)
   Genes: BCPNCO_18100